One subsystem of Medicago_truncatula_SEED_model (dengxiao01/model_contorl), a genome-scale metabolic model of Medicago truncatula: 6 reactions and 5 genes.
The model file names no subsystems; reactions are grouped by the subsystem or pathway that their identifiers have in BiGG, VMH, KEGG or MetaCyc, so a group may be only a fragment of its pathway.

- Feruloyl-CoA + Tyramine -> CoA + H+ + N-Feruloyltyramine in the cytosol_0. Feruloyl-CoA:tyramine N-(hydroxycinnamoyl)transferase (EC 2.3.1.110), encoded by Medtr1g049370.1.
- H2O + cis-octadec-9-enoyl-coa -> CoA + H+ + Oleate in the peroxisome_0. acyl-coa thiolase (c18:1(c9)) (EC 3.1.2.-, 3.1.2.2), encoded by Medtr7g077400.1 or Medtr8g030920.1.
- NADPH + O2 + H+ + 4-Coumarate -> H2O + NADP + Caffeate in the cytosol_0. RXN-1103, encoded by unknown gene.
- NADPH + O2 + H+ + 4-Coumarate -> H2O + NADP + Caffeate in the endoplasmic_Reticulum_0. RXN-1103, encoded by unknown gene.
- NADP + (9Z)-18-hydroxyoctadec-9-enoate <-> NADPH + H+ + 18-Oxooleate in the cytosol_0. RXN-2121 (EC 1.1.1.-), encoded by Medtr8g016320.1 or Medtr2g100070.1.
- H2O + NADP + 18-Oxooleate <-> NADPH + 2 H+ + 1,18-9Z-octadecenedioic acid in the cytosol_0. RXN-2122 (EC 1.2.1.-), encoded by unknown gene.

Subsystem: suberin monomers biosynthesis